Pyrimidine metabolism in Prevotella bivia DSM 20514
Subsystem of 868129.3 (emmamglass/bacterialvaginosis_interactions), a genome-scale metabolic model of Prevotella bivia DSM 20514. It holds 57 reactions and 52 genes.
The model file names no subsystems; reactions are grouped by the subsystem or pathway that their identifiers have in BiGG, VMH, KEGG or MetaCyc, so a group may be only a fragment of its pathway.
Gene identifiers with a prefix, such as dun:FDZ78_08885, appear to be sequence matches in KEGG and can belong to other species.

- CMP + H2O → Cytidine + Phosphate in the cytosol. Cytidine-5'-Monophosphate Phosphohydrolase (EC 3.1.3.5, 3.1.3.91), encoded by dun:FDZ78_08885 or ari:UM93_12325 or pfus:ADJ77_04420 or pmz:HMPREF0659_A6072 or bthv:CQJ30_17140 or lan:Lacal_2144.
- dCTP + Cytidine ⇌ CMP + H+ + dCDP in the cytosol. dCTP:cytidine 5'-phosphotransferase (EC 2.7.1.48), encoded by pje:CRM71_07885 or pfus:ADJ77_10830.
- CDP + trdrd ⇌ dCDP + H2O + trdox in the cytosol. 2'-Deoxycytidine diphosphate:oxidized-thioredoxin 2'-oxidoreductase (EC 1.17.4.1), encoded by psy:PCNPT3_12360 or pmz:HMPREF0659_A5008 or pje:CRM71_14210 or peo:AS203_11395.
- Uridine + dCTP ⇌ H+ + UMP + dCDP in the cytosol. dCTP:uridine 5'-phosphotransferase (EC 2.7.1.48), encoded by pje:CRM71_07885 or pfus:ADJ77_10830.
- UMP + H2O → Uridine + Phosphate in the cytosol. Rxnqt-4150 (EC 3.1.3.5), encoded by dun:FDZ78_08885 or ari:UM93_12325 or pfus:ADJ77_04420 or pmz:HMPREF0659_A6072 or bthv:CQJ30_17140 or lan:Lacal_2144.
- ITP + Uridine ⇌ IDP + H+ + UMP in the cytosol. ITP:uridine 5'-phosphotransferase (EC 2.7.1.48), encoded by pje:CRM71_07885 or pfus:ADJ77_10830.
- ITP + Cytidine ⇌ CMP + H+ + IDP in the cytosol. ITP:cytidine 5'-phosphotransferase (EC 2.7.1.48), encoded by pje:CRM71_07885 or pfus:ADJ77_10830.
- dUTP + Uridine ⇌ H+ + UMP + dUDP in the cytosol. dUTP:uridine 5'-phosphotransferase (EC 2.7.1.48), encoded by pje:CRM71_07885 or pfus:ADJ77_10830.
- dGTP + Uridine ⇌ H+ + UMP + dGDP in the cytosol. dGTP:uridine 5'-phosphotransferase (EC 2.7.1.48), encoded by pje:CRM71_07885 or pfus:ADJ77_10830.
- GTP + Uridine ⇌ GDP + H+ + UMP in the cytosol. GTP:uridine 5'-phosphotransferase (EC 2.7.1.48), encoded by pje:CRM71_07885 or pfus:ADJ77_10830.
- UTP + Uridine ⇌ UDP + H+ + UMP in the cytosol. UTP:uridine 5'-phosphotransferase (EC 2.7.1.48), encoded by pje:CRM71_07885 or pfus:ADJ77_10830.
- Uridine + TTP ⇌ H+ + UMP + dTDP in the cytosol. dTTP:uridine 5'-phosphotransferase (EC 2.7.1.48), encoded by pje:CRM71_07885 or pfus:ADJ77_10830.
- ATP + Uridine ⇌ ADP + H+ + UMP in the cytosol. ATP:uridine 5'-phosphotransferase (EC 2.7.1.48), encoded by pje:CRM71_07885 or pfus:ADJ77_10830.
- dATP + Uridine ⇌ H+ + UMP + dADP in the cytosol. dATP:uridine 5'-phosphotransferase (EC 2.7.1.48), encoded by pje:CRM71_07885 or pfus:ADJ77_10830.
- ATP + H+ + UMP ⇌ ADP + UDP in the cytosol. Ump Kinase (EC 2.7.4.14, 2.7.4.22, 2.7.4.4), encoded by pit:PIN17_A1946 or pmz:HMPREF0659_A7170 or rho:RHOM_07605.
- dATP + Cytidine ⇌ CMP + H+ + dADP in the cytosol. dATP:cytidine 5'-phosphotransferase (EC 2.7.1.48), encoded by pje:CRM71_07885 or pfus:ADJ77_10830.
- TTP + Cytidine ⇌ dTDP + CMP + H+ in the cytosol. dTTP:cytidine 5'-phosphotransferase (EC 2.7.1.48), encoded by pje:CRM71_07885 or pfus:ADJ77_10830.
- ATP + H+ + dTMP ⇌ ADP + dTDP in the cytosol. ATP:dTMP phosphotransferase (EC 2.7.4.12, 2.7.4.13, 2.7.4.9), no gene assigned.
- dGTP + Cytidine ⇌ CMP + H+ + dGDP in the cytosol. dGTP:cytidine 5'-phosphotransferase (EC 2.7.1.48), encoded by pje:CRM71_07885 or pfus:ADJ77_10830.
- trdrd + UDP ⇌ dUDP + trdox + H2O in the cytosol. 2'-Deoxyuridine 5'-diphosphate:oxidized-thioredoxin (EC 1.17.4.1), encoded by psy:PCNPT3_12360 or pmz:HMPREF0659_A5008 or pje:CRM71_14210 or peo:AS203_11395.
- dUTP + Cytidine ⇌ CMP + H+ + dUDP in the cytosol. dUTP:cytidine 5'-phosphotransferase (EC 2.7.1.48), encoded by pje:CRM71_07885 or pfus:ADJ77_10830.
- NADPH + H+ + trdox ⇌ NADP + trdrd in the cytosol. Thioredoxin Reductase (Nadph) (EC 1.6.4.5, 1.8.1.9), encoded by mkr:MKOR_10210 or mhad:B586_16720 or tnr:Thena_0898 or pdn:HMPREF9137_1214.
- H2O + H+ + Cytidine ⇌ NH3 + Uridine in the cytosol. Cytidine Deaminase (EC 3.5.4.5), encoded by pje:CRM71_08020 or dau:Daud_2046.
- Phosphate + Uridine ⇌ Uracil + Ribose 1-phosphate in the cytosol. Uridine:Phosphate Alpha-D-Ribosyltransferase (EC 2.4.2.2, 2.4.2.3), encoded by pfus:ADJ77_08725.
- Phosphate + Deoxyuridine ⇌ Uracil + deoxyribose-1-phosphate in the cytosol. deoxyuridine:orthophosphate 2-deoxy-D-ribosyltransferase (EC 2.4.2.1, 2.4.2.23, 2.4.2.3), encoded by pmz:HMPREF0659_A5845 or pfus:ADJ77_08725.
- Uracil + PRPP → PPi + H+ + UMP in the cytosol. UMP diphosphorylase (EC 2.4.2.9), encoded by pmz:HMPREF0659_A6372.
- ATP + H+ + dCMP ⇌ ADP + dCDP in the cytosol. Cytidylate Kinase (EC 2.7.4.14, 2.7.4.25), encoded by pmz:HMPREF0659_A7170 or rho:RHOM_07605.
- UTP + Cytidine ⇌ UDP + CMP + H+ in the cytosol. UTP:cytidine 5'-phosphotransferase (EC 2.7.1.48), encoded by pje:CRM71_07885 or pfus:ADJ77_10830.
- ATP + Cytidine ⇌ ADP + CMP + H+ in the cytosol. ATP:cytidine 5'-phosphotransferase (EC 2.7.1.-, 2.7.1.213, 2.7.1.48), encoded by pje:CRM71_07885 or pfus:ADJ77_10830.
- GTP + Cytidine ⇌ GDP + CMP + H+ in the cytosol. GTP:cytidine 5'-phosphotransferase (EC 2.7.1.-, 2.7.1.48), encoded by pje:CRM71_07885 or pfus:ADJ77_10830.
- Orotidylic acid + PPi + H+ ⇌ Orotate + PRPP in the cytosol. OPRT (EC 2.4.2.10), encoded by pje:CRM71_07460.
- S-Dihydroorotate + NAD ⇌ NADH + H+ + Orotate in the cytosol. (S)-Dihydroorotate:Nad+ Oxidoreductase (EC 1.3.1.14, 1.3.3.2), encoded by tsu:Tresu_2513 or pbq:C3V37_00650 or pje:CRM71_05395.
- H2O + 2 ATP + L-Glutamine + H2CO3 → 2 ADP + Phosphate + L-Glutamate + 2 H+ + Carbamoylphosphate in the cytosol. CARBPSYN-RXN (EC 6.3.5.5), encoded by pmz:HMPREF0659_A5880 or ctc:CTC_01706 or haxi:HAALTHF_04080n or pfus:ADJ77_02255.
- Carbamoylphosphate + L-Aspartate → N-Carbamoyl-L-aspartate + Phosphate + H+ in the cytosol. ASPCARBTRANS-RXN (EC 2.1.3.2), encoded by pje:CRM71_10305 or pje:CRM71_10315.
- H+ + N-Carbamoyl-L-aspartate ⇌ H2O + S-Dihydroorotate in the cytosol. Dihydroorotase (EC 3.5.2.3), encoded by pje:CRM71_05635.
- H+ + Orotidylic acid → CO2 + UMP in the cytosol. ODCase (EC 4.1.1.23), encoded by pje:CRM71_10955.
- H2O + dUTP → PPi + 2 H+ + dUMP in the cytosol. Dutp Pyrophosphatase (EC 3.6.1.19, 3.6.1.23), encoded by pit:PIN17_A0553 or poc:NCTC13071_02578 or bth:BT_4350 or apo:Arcpr_1850.
- dUMP + H2O → Deoxyuridine + Phosphate in the cytosol. 5'-Nucleotidase (Dump) (EC 3.1.3.5), encoded by dun:FDZ78_08885 or ari:UM93_12325 or pfus:ADJ77_04420 or pmz:HMPREF0659_A6072 or bthv:CQJ30_17140 or lan:Lacal_2144.
- ATP + Deoxyuridine ⇌ ADP + H+ + dUMP in the cytosol. ATP:deoxyuridine 5'-phosphotransferase (EC 2.7.1.21), encoded by pfus:ADJ77_04190.
- H2O + H+ + dCMP ⇌ NH3 + dUMP in the cytosol. Dcmp Aminohydrolase (EC 3.5.4.12), encoded by pit:PIN17_A1313.
- 5-10-Methylenetetrahydrofolate + dUMP → dTMP + Dihydrofolate in the cytosol. 5,10-Methylenetetrahydrofolate:dUMP C-methyltransferase (EC 2.1.1.45), encoded by alq:C7Y71_000205 or pfus:ADJ77_09555.
- dTMP + H2O → Thymidine + Phosphate in the cytosol. 5'-nucleotidase (dTMP) (EC 3.1.3.35, 3.1.3.5), encoded by dun:FDZ78_08885 or ari:UM93_12325 or pfus:ADJ77_04420 or pmz:HMPREF0659_A6072 or bthv:CQJ30_17140 or lan:Lacal_2144.
- Thymidine + ATP ⇌ dTMP + ADP + H+ in the cytosol. ATP:thymidine 5'-phosphotransferase (EC 2.7.1.21), encoded by pfus:ADJ77_04190.
- H2O + H+ + Deoxycytidine ⇌ NH3 + Deoxyuridine in the cytosol. Deoxycytidine aminohydrolase (EC 3.5.4.14, 3.5.4.5), encoded by pje:CRM71_08020 or dau:Daud_2046.
- 2',3'-Cyclic UMP + H2O ⇌ 3'-UMP + H+ in the cytosol. 2',3'-Cyclic UMP 3'-nucleotidohydrolase (EC 3.1.4.16), encoded by pmz:HMPREF0659_A5589 or bthv:CQJ30_17140.
- H2O + 3'-UMP → Phosphate + Uridine in the cytosol. 3'-nucleotidase (3'-UMP) (EC 3.1.3.6), encoded by pmz:HMPREF0659_A5589 or bthv:CQJ30_17140.
- 2',3'-Cyclic CMP + H2O ⇌ 3'-CMP + H+ in the cytosol. 2',3'-Cyclic CMP 3'-nucleotidohydrolase (EC 3.1.4.16), encoded by pmz:HMPREF0659_A5589 or bthv:CQJ30_17140.
- H2O + 3'-CMP → Phosphate + Cytidine in the cytosol. 3'-nucleotidase (3'-cMP) (EC 3.1.3.6), encoded by pmz:HMPREF0659_A5589 or bthv:CQJ30_17140.
- ATP + CMP + H+ ⇌ ADP + CDP in the cytosol. Cytidylate Kinase (EC 2.7.4.14, 2.7.4.25), encoded by pmz:HMPREF0659_A7170 or rho:RHOM_07605.
- UppppU + H2O → UTP + H+ + UMP in the cytosol. P1,P4-Bis(5'-Uridyl)-Tetraphosphate Uridylohydrolase (EC 3.6.1.17), encoded by pcl:Pcal_0237.
- H2O + ATP + L-Glutamine + UTP → ADP + Phosphate + L-Glutamate + CTP + 2 H+ in the cytosol. CTP synthase (EC 6.3.4.2), encoded by hhm:BN341_18130 or pmz:HMPREF0659_A6996.
- ATP + NH3 + UTP → ADP + Phosphate + CTP + 2 H+ in the cytosol. Utp:Ammonia Ligase (Adp-Forming) (EC 6.3.4.2), encoded by hhm:BN341_18130 or pmz:HMPREF0659_A6996.
- 5-Methylcytosine + H2O + H+ ⇌ Thymine + NH3 in the cytosol. 5-Methylcytosine aminohydrolase (EC 3.5.4.1), encoded by nma:NMA1129.
- Cytosine + H2O + H+ → NH3 + Uracil in the cytosol. Cytosine aminohydrolase (EC 3.5.4.1), encoded by nma:NMA1129.
- Hydracrylic acid + NADP ⇌ 3-Oxopropanoate + NADPH + H+ in the cytosol. 3-Hydroxypropionate:Nadp+ Oxidoreductase (EC 1.1.1.-, 1.1.1.298), encoded by pfus:ADJ77_03395.
- ATP + Deoxycytidine ⇌ ADP + H+ + dCMP in the cytosol. ATP:deoxycitidine 5'-phosphotransferase (EC 2.7.1.145, 2.7.1.74), encoded by pfus:ADJ77_09125 or pje:CRM71_09355.
- H2O + dCMP → Phosphate + Deoxycytidine in the cytosol. 5'-Nucleotidase (Dcmp) (EC 3.1.3.-, 3.1.3.5), encoded by dun:FDZ78_08885 or ari:UM93_12325 or pfus:ADJ77_04420 or pmz:HMPREF0659_A6072 or bthv:CQJ30_17140 or lan:Lacal_2144.

Genes: pfus:ADJ77_09125, pje:CRM71_09355, psy:PCNPT3_12360, pmz:HMPREF0659_A5008, pje:CRM71_14210, peo:AS203_11395, pje:CRM71_10305, pje:CRM71_10315, dun:FDZ78_08885, ari:UM93_12325, pfus:ADJ77_04420, pmz:HMPREF0659_A6072, bthv:CQJ30_17140, lan:Lacal_2144, pfus:ADJ77_04190, pje:CRM71_07460, pmz:HMPREF0659_A5880, ctc:CTC_01706, haxi:HAALTHF_04080n, pfus:ADJ77_02255, mkr:MKOR_10210, mhad:B586_16720, tnr:Thena_0898, pdn:HMPREF9137_1214, pmz:HMPREF0659_A5845, pfus:ADJ77_08725, pje:CRM71_10955, pit:PIN17_A1313, tsu:Tresu_2513, pbq:C3V37_00650, pje:CRM71_05395, pje:CRM71_07885, pfus:ADJ77_10830, pje:CRM71_08020, dau:Daud_2046, hhm:BN341_18130, pmz:HMPREF0659_A6996, pit:PIN17_A1946, pmz:HMPREF0659_A7170, rho:RHOM_07605, pit:PIN17_A0553, poc:NCTC13071_02578, bth:BT_4350, apo:Arcpr_1850, pmz:HMPREF0659_A5589, pmz:HMPREF0659_A6372, pje:CRM71_05635, pcl:Pcal_0237, alq:C7Y71_000205, pfus:ADJ77_09555, nma:NMA1129, pfus:ADJ77_03395